One subsystem of v4.1.2 (Halion1/dFBA-Y.lipo), a genome-scale metabolic model of Yarrowia lipolytica: 10 reactions and 11 genes.

1. 2-hexaprenyl-6-methoxyphenol monooxygenase, EC 1.14.13.-, 2.1.1.114, 2.1.1.201, 2.1.1.64, 2.7.-.-
   2-hexaprenyl-6-methoxyphenol + oxygen -> 2-hexaprenyl-6-methoxy-1,4-benzoquinone + H2O  (mitochondrion)
   Genes: YALI0F27247g and YALI0B15664g and YALI0A09042g and YALI0F27313g and YALI0C18205g and YALI0B15884g and YALI0E15224g
   Evidence: PMID 15792955
   Note: Reaction included due to orthology and bidirectional BLAST with S. cerevisiae gene, added by getModelFromHomology, manual curated grRules

2. 2-hexaprenyl-6-methoxy-1,4-benzoquinone methyltransferase, EC 1.14.13.-, 2.1.1.114, 2.1.1.201, 2.1.1.64, 2.7.-.-
   2-hexaprenyl-6-methoxy-1,4-benzoquinone + S-adenosyl-L-methionine -> 2-hexaprenyl-6-methoxy-3-methyl-1,4-benzoquinone + H+ + S-adenosyl-L-homocysteine  (mitochondrion)
   Genes: YALI0F27247g and YALI0B15664g and YALI0A09042g and YALI0F27313g and YALI0C18205g and YALI0B15884g and YALI0E15224g
   Evidence: PMID 15792955
   Note: Reaction included due to orthology and bidirectional BLAST with S. cerevisiae gene, added by getModelFromHomology, manual curated grRules

3. quinone oxidoreductase, EC 1.14.13.-, 2.1.1.114, 2.1.1.201, 2.1.1.64, 2.7.-.-
   2-hexaprenyl-6-methoxy-3-methyl-1,4-benzoquinone + H+ + NADH + oxygen -> 2-hexaprenyl-5-hydroxy-6-methoxy-3-methyl-1,4-benzoquinone + H2O + NAD  (mitochondrion)
   Genes: YALI0F27247g and YALI0B15664g and YALI0A09042g and YALI0F27313g and YALI0C18205g and YALI0B15884g and YALI0E15224g
   Note: Reaction included due to orthology and bidirectional BLAST with S. cerevisiae gene, added by getModelFromHomology, manual curated grRules

4. hexaprenyldihydroxybenzoate methyltransferase, EC 1.14.13.-, 2.1.1.114, 2.1.1.201, 2.1.1.64, 2.7.-.-
   2-hexaprenyl-5-hydroxy-6-methoxy-3-methyl-1,4-benzoquinone + H+ + S-adenosyl-L-methionine -> S-adenosyl-L-homocysteine + ubiquinol-6  (mitochondrion)
   Genes: YALI0F27247g and YALI0B15664g and YALI0A09042g and YALI0F27313g and YALI0C18205g and YALI0B15884g and YALI0E15224g
   Note: Reaction included due to orthology and bidirectional BLAST with S. cerevisiae gene, added by getModelFromHomology, manual curated grRules

5. hydroxybenzoate octaprenyltransferase, EC 2.5.1.39
   4-hydroxybenzoate + hexaprenyl diphosphate -> 3-hexaprenyl-4-hydroxybenzoic acid + diphosphate  (mitochondrion)
   Genes: YALI0F05610g
   Note: Reaction included due to orthology and bidirectional BLAST with S. cerevisiae gene, added by getModelFromHomology

6. S-adenosyl-L-methionine:3-hexaprenyl-4,5-dihydroxylate O-methyltransferase, EC 1.14.13.-, 2.1.1.114, 2.1.1.201, 2.1.1.64, 2.7.-.-
   3-hexaprenyl-4,5-dihydroxybenzoic acid + S-adenosyl-L-methionine -> 3-hexaprenyl-4-hydroxy-5-methoxybenzoic acid + H+ + S-adenosyl-L-homocysteine  (mitochondrion)
   Genes: YALI0F27247g and YALI0B15664g and YALI0A09042g and YALI0F27313g and YALI0C18205g and YALI0B15884g and YALI0E15224g
   Evidence: PMID 15792955
   Note: Reaction included due to orthology and bidirectional BLAST with S. cerevisiae gene, added by getModelFromHomology, manual curated grRules

7. 2-aminoadipate transaminase, EC 2.6.1.39, 2.6.1.57, 2.6.1.7
   2-oxoadipic acid + L-glutamate <-> 2-oxoglutarate + L-2-aminoadipate  (cytoplasm)
   Genes: YALI0E08360g or YALI0E20977g or YALI0E28787g
   Evidence: PMID 10714900, 19342587
   Note: Reaction included due to orthology and bidirectional BLAST with S. cerevisiae gene, added by getModelFromHomology

8. phenylalanine transaminase, EC 2.6.1.39, 2.6.1.57
   2-oxoglutarate + L-phenylalanine <-> keto-phenylpyruvate + L-glutamate  (cytoplasm)
   Genes: YALI0E20977g
   Evidence: PMID 9491082, 9491083
   Note: Reaction included due to orthology and bidirectional BLAST with S. cerevisiae gene, added by getModelFromHomology

9. tyrosine transaminase, EC 2.6.1.39, 2.6.1.57
   3-(4-hydroxyphenyl)pyruvate + L-glutamate <-> 2-oxoglutarate + L-tyrosine  (cytoplasm)
   Genes: YALI0E20977g
   Evidence: PMID 9491082, 9491083
   Note: Reaction included due to orthology and bidirectional BLAST with S. cerevisiae gene, added by getModelFromHomology

10. tryptophan transaminase, EC 2.6.1.39, 2.6.1.57
   2-oxoglutarate + L-tryptophan -> indole-3-pyruvate + L-glutamate  (cytoplasm)
   Genes: YALI0E20977g
   Evidence: PMID 9491082, 9491083
   Note: Reaction included due to orthology and bidirectional BLAST with S. cerevisiae gene, added by getModelFromHomology

Subsystem: Ubiquinone and other terpenoid-quinone biosynthesis